# Starch and sucrose metabolism - Microbacterium sp. A8/3-1
KEGG pathway mian00500
Organism: Microbacterium sp. A8/3-1 (Prokaryotes > Bacteria > Actinomycetota > Microbacterium)
Genes are placed on KEGG's reference pathway by orthology. The organism may not use every step.
Only part of this genome's gene assignments is listed here.
Class: Metabolism > Carbohydrate metabolism

## Reactions
  D-Glucose 1-phosphate <=> D-Glucose 6-phosphate (R08639, EC 5.4.2.2). Catalysed by phosphoglucomutase: pgm (ABS642_18060).
